Pantothenate and CoA biosynthesis in Bacteroidales bacterium UBA4298
Subsystem of 1950563.0 (lanl/friendlyNets), a genome-scale metabolic model of Bacteroidales bacterium UBA4298. It holds 8 reactions and 6 genes.
The model file names no subsystems; reactions are grouped by the subsystem or pathway that their identifiers have in BiGG, VMH, KEGG or MetaCyc, so a group may be only a fragment of its pathway.

reaction | equation | compartment | EC | gene rule | PMID
ATP:pantothenate 4'-phosphotransferase | PAN + ATP -> 4-phosphopantothenate + ADP + H+ | cytosol | 2.7.1.33 | MDA3821836.1 | -
ATP:pantothenate 4'-phosphotransferase | N-Pantothenoylcysteine + ATP -> (R)-4'-Phosphopantothenoyl-L-cysteine + ADP + H+ | cytosol | 2.7.1.33 | MDA3821836.1 | -
ATP:pantothenate 4'-phosphotransferase | Pantetheine + ATP -> ADP + H+ + Phosphopantetheine | cytosol | 2.7.1.33, 2.7.1.34 | MDA3821836.1 | -
2,3-Dihydroxy-3-methylbutanoate:NADP+ oxidoreductase (isomerizing) | ALCTT + NADPH + H+ <-> NADP + 2,3-Dihydroxy-isovalerate | cytosol | 1.1.1.86 | MDA3824013.1 | -
2,3-Dihydroxy-3-methylbutanoate hydro-lyase | 2,3-Dihydroxy-isovalerate -> 3-Methyl-2-oxobutanoate + H2O | cytosol | 4.2.1.9 | MDA3821355.1 or MDA3821848.1 | -
5,10-Methylenetetrahydrofolate:3-methyl-2-oxobutanoate hydroxymethyltransferase | H2O + 3-Methyl-2-oxobutanoate + 5-10-Methylenetetrahydrofolate <-> 2-Dehydropantoate + Tetrahydrofolate | cytosol | 2.1.2.11 | MDA3822024.1 | -
[Acyl-carrier-protein] 4'-pantetheine-phosphohydrolase | H2O + ACP -> Phosphopantetheine + apo-ACP + 2 H+ | cytosol | 3.1.4.14 | MDA3821927.1 | -
CoA:apo-[acyl-carrier-protein] pantetheinephosphotransferase | CoA + apo-ACP -> Adenosine 3-5-bisphosphate + ACP | cytosol | 2.7.8.-, 2.7.8.7 | - | -

Genes: MDA3821355.1, MDA3821848.1, MDA3821927.1, MDA3821836.1, MDA3822024.1, MDA3824013.1